Inositol phosphate metabolism in Prevotella nigrescens F0103
Subsystem of 702439.159 (emmamglass/PATHGENN), a genome-scale metabolic model of Prevotella nigrescens F0103. It holds 3 reactions and 3 genes.
The model file names no subsystems; reactions are grouped by the subsystem or pathway that their identifiers have in BiGG, VMH, KEGG or MetaCyc, so a group may be only a fragment of its pathway.
Gene identifiers with a prefix, such as fpp:FPB0191_00112, appear to be sequence matches in KEGG and can belong to other species.

reaction | equation | compartment | EC | gene rule | PMID
Inositol-1,3,4,5-Tetrakisphosphate 3-Phosphatase | Inositol 1,3,4,5-tetrakisphosphate + H2O ⇌ Ins(1,4,5)P3 + Phosphate | cytosol | 3.1.3.62 | fpp:FPB0191_00112 | -
Scyllo-Inositol:Nad+ Oxidoreductase | scyllo-Inositol + NAD ⇌ 2-Inosose + NADH + H+ | cytosol | 1.1.1.-, 1.1.1.370 | psac:PSM36_1243 | -
Myo-Inositol-Hexaphosphate 3-Phosphohydrolase | Phytate + H2O ⇌ Inositol 1,2,4,5,6-pentakisphosphate + Phosphate | cytosol | 3.1.3.62, 3.1.3.8 | nfl:COO91_00480 | -

Genes: fpp:FPB0191_00112, psac:PSM36_1243, nfl:COO91_00480